A KEGG organism pathway
Organism: Thermodesulfobium narugense (Prokaryotes > Bacteria > Thermodesulfobiota > Thermodesulfobium)
The steps and any description are KEGG's general ones. This genome's genes are matched to them by orthology.
Only part of this genome's gene assignments is listed here.

## Reactions
* 2-Hydroxymuconate <=> gamma-Oxalocrotonate (R03966, EC 5.3.2.6). Catalysed by 4-oxalocrotonate tautomerase: Thena_1282.
* 2-Hydroxy-5-methyl-cis,cis-muconate <=> 2-Oxo-5-methyl-cis-muconate (R05389, EC 5.3.2.6). Catalysed by 4-oxalocrotonate tautomerase: Thena_1282.
* Phenol => 4-Hydroxybenzoate. 4-Hydroxybenzoate <=> Phenol + CO2 (R01238, EC 4.1.1.61). Catalysed by flavin prenyltransferase: Thena_1476.
* 1-Hydroxymethylnaphthalene => 1-Naphthaldehyde. 1-Hydroxymethylnaphthalene + NAD+ <=> 1-Naphthaldehyde + NADH + H+ (R06917, EC 1.1.1.1). Catalysed by alcohol dehydrogenase, propanol-preferring: Thena_0865.
* (2-Naphthyl)methanol => 2-Naphthaldehyde. (2-Naphthyl)methanol + NAD+ <=> 2-Naphthaldehyde + NADH + H+ (R06927, EC 1.1.1.1). Catalysed by alcohol dehydrogenase, propanol-preferring: Thena_0865.

This pathway is Degradation of aromatic compounds - Thermodesulfobium narugense.
KEGG pathway tnr01220
Class: Pathway map
